Exchange and demand reactions in Pluralibacter gergoviae
Subsystem of 61647.65 (emmamglass/ProbioticsAndWomensHealth), a genome-scale metabolic model of Pluralibacter gergoviae. It holds 44 reactions.

Boundary reactions, extracellular, both ways: L-Phenylalanine; K+; Mg; Riboflavin; Thiamin; Phosphate; Citrate; Citrulline; Folate; Adenosine; Choline; Cl-; BIOT; Na+; Ca2+; L-Methionine; Co2+; Malonate; L-Leucine; Mn2+; Fe2+; PAN; L-Tyrosine; L-Tryptophan; Oxaloacetate; L-Histidine; H2O; H+; L-Alanine; L-Arginine; L-Asparagine; L-Aspartate; L-Cysteine; L-Glutamine; L-Glutamate; Glycine; L-Isoleucine; L-Lysine; L-Proline; L-Serine; L-Threonine; L-Valine; D-Glucose.
Boundary reactions, cytosol, leaves the system: Biomass.